One subsystem of 437897.506 (emmamglass/ProbioticsAndWomensHealth), a genome-scale metabolic model of Megamonas funiformis: 16 reactions and 23 genes.
The model file names no subsystems; reactions are grouped by the subsystem or pathway that their identifiers have in BiGG, VMH, KEGG or MetaCyc, so a group may be only a fragment of its pathway.
Identifiers like tjr:TherJR_1770 are KEGG genes, often of other species, which seem to stand in for this genome's matching genes.

reaction | equation | compartment | EC | gene rule | PMID
R08588 | Dehypoxanthine futalosine → Cyclic de-hypoxanthine futalosine + 2 H+ | cytosol | 1.21.-.- | tjr:TherJR_1770 or mfun:GXM21_06135 or afw:Anae109_4207 or tid:Thein_1033 | -
Tyrosine Transaminase | L-Tyrosine + 2-Oxoglutarate ⇌ p-hydroxyphenylpyruvate + L-Glutamate | cytosol | 2.6.1.1, 2.6.1.5, 2.6.1.57 | mfun:GXM21_09470 or mfun:GXM21_03930 or mdv:C5Q96_00430 or mfun:GXM21_09695 | -
4-hydroxy-3-polyprenylbenzoate carboxy-lyase | 2-Polyprenylphenol + CO2 ⇌ 4-Hydroxy-3-polyprenylbenzoate + H+ | cytosol | 4.1.1.- | mfun:GXM21_03380 or mfun:GXM21_02965 | -
Polyisopentenylpyrolinate:4-hydroxybenzoate nonaprenyltransferase | Polyprenyl diphosphate + 4-Hydroxybenzoate ⇌ PPi + H+ + 4-Hydroxy-3-polyprenylbenzoate | cytosol | 2.5.1.-, 2.5.1.39 | mfun:GXM21_02960 | -
R07501 | 2-Methyl-6-phytylquinol + S-Adenosyl-L-methionine → 2,3-Dimethyl-5-phytylquinol + S-Adenosyl-homocysteine + H+ | cytosol | 2.1.1.-, 2.1.1.295 | scar:DWB96_02690 | -
R08774 | 2-Polyprenyl-6-methoxy-1,4-benzoquinone + S-Adenosyl-L-methionine ⇌ 2-Polyprenyl-3-methyl-6-methoxy-1,4-benzoquinone + S-Adenosyl-homocysteine + H+ | cytosol | 2.1.1.201 | sap:Sulac_2345 or smup:SMPSPU_235 | -
S-Adenosyl-L-Methione:Demethylmenaquinone Methyltransferase | 2dmmq7 + S-Adenosyl-L-methionine ⇌ S-Adenosyl-homocysteine + H+ + mql7 | cytosol | 2.1.1.163 | sap:Sulac_2345 or smup:SMPSPU_235 | -
S-adenosyl-L-methione:demethylmenaquinol methyltransferase | Demethylmenaquinol + S-Adenosyl-L-methionine ⇌ S-Adenosyl-homocysteine + H+ + Menaquinol | cytosol | 2.1.1.163 | sap:Sulac_2345 or smup:SMPSPU_235 | -
Nadh:Menaquinone Oxidoreductase | mql7 + NADH + H+ ⇌ Menaquinol + NAD | cytosol | 1.6.5.2 | mtp:Mthe_1261 or pnp:IJ22_21740 or mmyr:MXMO3_00343 or dat:HRM2_16600 or pek:FFJ24_024330 or bbp:BBPR_1114 | -
rxn03397_c | 2-Octaprenyl-6-methoxy-1,4-benzoquinone + S-Adenosyl-L-methionine → 2-Octaprenyl-3-methyl-6-methoxy-1,4-benzoquinone + S-Adenosyl-homocysteine + H+ | cytosol | 2.1.1.201 | sap:Sulac_2345 or smup:SMPSPU_235 | -
rxn04674 | Demethylphylloquinone + S-Adenosyl-L-methionine → Vitamin K1 + S-Adenosyl-homocysteine + H+ | cytosol | 2.1.1.163 | sap:Sulac_2345 or smup:SMPSPU_235 | -
RXN-2562 | delta-Tocopherol + S-Adenosyl-L-methionine → beta-Tocopherol + S-Adenosyl-homocysteine + H+ | cytosol | 2.1.1.95 | mpro:BJP34_07905 | -
S-adenosyl-L-methionine:gamma-tocopherol 5-O-methyltransferase | gamma-Tocopherol + S-Adenosyl-L-methionine → Vitamin E + S-Adenosyl-homocysteine + H+ | cytosol | 2.1.1.95 | mpro:BJP34_07905 | -
5-Enolpyruvoyl-6-Hydroxy-2-Succinylcyclohex-3-Ene-1-Carboxylate Pyruvate-Lyase [(1R,6R)-6-Hydroxy-2-Succinylcyclohexa-2,4-Diene-1-Carboxylate-Forming] | 2-Succinyl-5-enolpyruvyl-6-hydroxy-3-cyclohexene-1-carboxylate → SHCHC + Pyruvate | cytosol | 4.2.99.20 | psyo:PB01_13540 | -
4-Hydroxybenzoyl-CoA hydrolase | 4-Hydroxybenzoyl-CoA + H2O → CoA + H+ + 4-Hydroxybenzoate | cytosol | 3.1.2.23 | emo:DM558_14475 | -
All-Trans-Octaprenyl-Diphosphate:4-Hydroxybenzoate 3-Octaprenyltransferase | Farnesylfarnesylgeraniol + 4-Hydroxybenzoate → 3-Octaprenyl-4-hydroxybenzoate + PPi + H+ | cytosol | 2.5.1.-, 2.5.1.39 | mfun:GXM21_02960 | -

Genes: mtp:Mthe_1261, pnp:IJ22_21740, mmyr:MXMO3_00343, dat:HRM2_16600, pek:FFJ24_024330, bbp:BBPR_1114, tjr:TherJR_1770, mfun:GXM21_06135, afw:Anae109_4207, tid:Thein_1033, mfun:GXM21_09470, mfun:GXM21_03930, mdv:C5Q96_00430, mfun:GXM21_09695, mfun:GXM21_03380, mfun:GXM21_02965, scar:DWB96_02690, sap:Sulac_2345, smup:SMPSPU_235, mpro:BJP34_07905, psyo:PB01_13540, emo:DM558_14475, mfun:GXM21_02960

Subsystem: Ubiquinone and other terpenoid-quinone biosynthesis